AGORA2 Salmonella enterica subsp enterica serovar Enteritidis str CHS4: Squalene and cholesterol synthesis
Organism: Salmonella enterica subsp enterica serovar Enteritidis str CHS4
4 reactions and 7 genes.

- (R)-5-Diphosphomevalonate + ATP -> ADP + CO2 + Isopentenyl diphosphate + phosphate in the cytosol. Diphosphomevalonate Decarboxylase, Cytosol, encoded by WP_000137619.1. MetaNetX MNXR68753.
- Isopentenyl diphosphate <-> Dimethylallyl diphosphate in the cytosol. Isopentenyl-Diphosphate D-Isomerase (EC 5.3.3.2), encoded by WP_000133994.1 or SEEECHS4_RS34955. Rhea 23287; KEGG R01123; MetaNetX MNXR100796.
- Farnesyl diphosphate <-> alpha-Farnesene + Diphosphate in the cytosol. (2E,6E)-farnesyl-diphosphate diphosphate-lyase(alpha-farnesene-forming), encoded by SEEECHS4_RS27825 or WP_000918457.1.
- ATP + (R)-mevalonate -> (R)-5-phosphonatomevalonate(3-) + ADP + H+ in the cytosol. Mevalonate Kinase (ATP) Cytosol, encoded by SEEECHS4_RS31705 or WP_001219273.1. MetaNetX MNXR3507.

Genes: WP_000137619.1, SEEECHS4_RS27825, WP_000918457.1, WP_000133994.1, SEEECHS4_RS34955, SEEECHS4_RS31705, WP_001219273.1